Glycolysis / Gluconeogenesis in Mycoplasmoides pneumoniae FH
Subsystem of 722438.5 (emmamglass/Bacterial_Pathogens_GENRE_Database), a genome-scale metabolic model of Mycoplasmoides pneumoniae FH. It holds 18 reactions and 16 genes.
The model file names no subsystems; reactions are grouped by the subsystem or pathway that their identifiers have in BiGG, VMH, KEGG or MetaCyc, so a group may be only a fragment of its pathway.
The model names genes by KEGG entries, such as phb:HYN04_09505. These are probably homologs, not this organism's own genes.

reaction | equation | compartment | EC | gene rule | PMID
rxn38034_c: ALCOHOL-DEHYDROG-RXN | Ethanol + NAD <=> Acetaldehyde + NADH + H+ | cytosol | 1.1.1.1, 1.1.1.71 | phb:HYN04_09505 | -
rxn31329_c: Enzyme N6-(Dihydrolipoyl)Lysine:Nad+ Oxidoreductase; Dihydrolipoyl Dehydrogenase | Dihydrolipoamide-E + NAD <=> Enzyme N6-(lipoyl)lysine + NADH + H+ | cytosol | 1.8.1.4 | mpj:MPNE_0452 | -
rxn38257_c: 3-PGK | 3-Phosphoglycerate + ATP <=> 1,3-Bisphospho-D-glycerate + ADP | cytosol | 2.7.2.3 | mpj:MPNE_0502 | -
rxn38113_c: 3-phosphoglyceraldehyde dehydrogenase | NAD + Phosphate + Glyceraldehyde3-phosphate <=> NADH + H+ + 1,3-Bisphospho-D-glycerate | cytosol | 1.2.1.12, 1.2.1.59 | mpn:MPN430 | -
rxn35234_c: 2-Phospho-D-glycerate 2,3-phosphomutase | 3-Phosphoglycerate <=> 2-Phospho-D-glycerate | cytosol | 5.4.2.1, 5.4.2.11, 5.4.2.12 | mpm:MPNA6280 | -
rxn37953_c: 14-3-2-protein | 2-Phospho-D-glycerate <=> H2O + Phosphoenolpyruvate | cytosol | 4.2.1.11 | mpn:MPN606 | -
rxn35242_c: ATP:pyruvate 2-O-phosphotransferase | ADP + Phosphoenolpyruvate + H+ <=> ATP + Pyruvate | cytosol | 2.7.1.40 | mpn:MPN303 | -
rxn31361_c: pyruvate dehydrogenase E1 component alpha subunit | Pyruvate + TPP + H+ => 2-Hydroxyethyl-ThPP + CO2 | cytosol | 1.2.4.1, 2.2.1.6, 4.1.1.1 | mpn:MPN392 or mpn:MPN393 | -
rxn34254_c: 2-(alpha-Hydroxyethyl)thiamine diphosphate:lipoamide | Lipoamide + 2-Hydroxyethyl-ThPP <=> TPP + S-Acetyldihydrolipoamide | cytosol | 1.2.4.1 | mpn:MPN392 or mpn:MPN393 | -
rxn38077_c: DIHYDLIPACETRANS-RXN | Acetyl-CoA + Dihydrolipoamide <=> S-Acetyldihydrolipoamide + CoA | cytosol | 2.3.1.12 | mpn:MPN391 | -
rxn34240_c: (S)-Lactate:NAD+ oxidoreductase | L-Lactate + NAD <=> NADH + Pyruvate + H+ | cytosol | 1.1.1.27 | mpn:MPN674 | -
rxn15363_c: Protein-N(pai)-phosphohistidine:sugar N(pai)-phosphotransferase | ALPHA-D-GLUCOSE + Protein N-pros-phosphohistidine <=> 6-O-phosphonato-alpha-D-glucopyranose + Protein histidine | cytosol | 2.7.1.69 | mpm:MPNA2070 | -
rxn38399_c: RXN-6182 | 6-O-phosphonato-alpha-D-glucopyranose <=> 6-O-phosphonato-beta-D-fructofuranose | cytosol | 5.3.1.9 | mpm:MPNA2500 | -
rxn38004_c: 6-phosphofructokinase | 6-O-phosphonato-beta-D-fructofuranose + ATP <=> ADP + H+ + 1,6-di-O-phosphonato-beta-D-fructofuranose | cytosol | 2.7.1.11 | mpn:MPN302 | -
rxn38097_c: 1,6-Diphosphofructose aldolase | 1,6-di-O-phosphonato-beta-D-fructofuranose <=> Glycerone-phosphate + Glyceraldehyde3-phosphate | cytosol | 4.1.2.13 | mpm:MPNA0250 | -
rxn33035_c: Triosephosphate Isomerase | Glyceraldehyde3-phosphate <=> Glycerone-phosphate | cytosol | 5.3.1.1 | mpn:MPN629 | -
rxn34220_c: Glucose-6-Phosphate Isomerase | D-glucose-6-phosphate <=> beta-D-Glucose 6-phosphate | cytosol | 5.1.3.15, 5.3.1.9 | mpm:MPNA2500 | -
rxn33486_c: Glucose-6-Phosphate Isomerase | beta-D-Glucose 6-phosphate <=> D-fructose-6-phosphate | cytosol | 5.3.1.9 | mpm:MPNA2500 | -